Lactobacillus coryniformis subsp. coryniformis KCTC 3167 = DSM 20001 (Tjmoutinho/Lactobacillus): Carbon fixation in photosynthetic organisms
Organism: Loigolactobacillus coryniformis subsp. coryniformis KCTC 3167 = DSM 20001
3 reactions and 5 genes.
The model file names no subsystems; reactions are grouped by the subsystem or pathway that their identifiers have in BiGG, VMH, KEGG or MetaCyc, so a group may be only a fragment of its pathway.

1. Sedoheptulose 1,7-bisphosphate D-glyceraldehyde-3-phosphate-lyase, EC 4.1.2.-, 4.1.2.13
   Sedoheptulose 1,7-bisphosphate <=> Glycerone-phosphate + D-Erythrose4-phosphate  (cytosol)
   Genes: 913848_._7_._peg_._2321

2. D-Fructose 6-phosphate:D-glyceraldehyde-3-phosphate glycolaldehyde transferase, EC 2.2.1.1
   D-fructose-6-phosphate + Glyceraldehyde3-phosphate <=> D-Xylulose5-phosphate + D-Erythrose4-phosphate  (cytosol)
   Genes: 913848_._7_._peg_._1219 or 913848_._7_._peg_._2464

3. D-fructose-6-phosphate D-erythrose-4-phosphate-lyase (adding phosphate; acetyl-phosphate-forming), EC 4.1.2.22
   Phosphate + D-fructose-6-phosphate => H2O + Acetylphosphate + D-Erythrose4-phosphate  (cytosol)
   Genes: 913848_._7_._peg_._2346 or 913848_._7_._peg_._313